Propanoate metabolism in an organism or community that the file does not name
Subsystem of Tepidimicrobiaceae_MAG_05_testmultiplegenomes (TheMEMOLab/SalmonMicrobialGenomeAtlas_SMGA), a genome-scale metabolic model of an organism or community that the file does not name. It holds 3 reactions and 3 genes.

reaction | equation | compartment | EC | gene rule | PMID
Methylmalonyl-CoA mutase | Succinyl-CoA <=> (R)-methylmalonyl-CoA(5-) | cytosol | - | Tepidimicrobiaceae_MAG_05__testmultiplegenomes.RAST.CDS.684 | -
methylmalonyl-CoA epimerase | (R)-methylmalonyl-CoA(5-) <=> (S)-methylmalonyl-CoA(5-) | cytosol | 5.1.99.1 | Tepidimicrobiaceae_MAG_05__testmultiplegenomes.RAST.CDS.681 | -
Propionyl-CoA carboxylase | ATP + Bicarbonate + Propanoyl-CoA => ADP + H+ + (S)-methylmalonyl-CoA(5-) + phosphate | cytosol | 6.4.1.3 | Tepidimicrobiaceae_MAG_05__testmultiplegenomes.RAST.CDS.680 | -